glycogen biosynthesis III (from alpha-maltose 1-phosphate) in an organism or community that the file does not name
Subsystem of filtered-Reactions.tbl (DriesClose/Validation-PaRMMoSaHN), a genome-scale metabolic model of an organism or community that the file does not name. It holds 10 reactions and 6 genes.

1. alpha-D-Glucose 1-phosphate 1,6-phosphomutase (rxn00704_c0), EC 5.4.2.2, 2.7.5.1
   Glucose-1-phosphate <=> D-glucose-6-phosphate  (cytosol)
   Genes: KMAKEL_07510
   KEGG R08639; MetaNetX MNXR102548

2. D-Ribose 1,5-phosphomutase (rxn00778_c0), EC 5.4.2.7, 2.7.5.6
   Ribose 1-phosphate <=> ribose-5-phosphate  (cytosol)
   Genes: KMAKEL_07510 or KMAKEL_08225
   MetaNetX MNXR106810

3. Maltose alpha-D-glucosylmutase (rxn01134_c0), EC 5.4.99.16
   Maltose <=> TRHL  (cytosol)
   Genes: KMAKEL_03100 or KMAKEL_13490
   KEGG R01557, R06218; MetaNetX MNXR101757

4. Maltose alpha-D-glucosylmutase (rxn15225_c0), EC 5.4.99.16
   alpha-Maltose <=> TRHL  (cytosol)
   Genes: KMAKEL_03100 or KMAKEL_13490

5. Maltose alpha-D-glucosylmutase (rxn15226_c0), EC 5.4.99.16
   beta-Maltose <=> TRHL  (cytosol)
   Genes: KMAKEL_03100 or KMAKEL_13490

6. alpha-D-Hexose 1-phosphate 1,6-phosphomutase (rxn02379_c0), EC 5.4.2.2, 2.7.5.1
   alpha-D-Hexose 1-phosphate <=> alpha-D-Hexose 6-phosphate  (cytosol)
   Genes: KMAKEL_07510
   KEGG R03319; MetaNetX MNXR108091

7. 1,4-alpha-glucan branching enzyme (glycogen -> bglycogen) (rxn08605_c0), EC 2.4.1.18
   branching glycogen => Glycogen  (cytosol)
   Genes: KMAKEL_07295 or KMAKEL_18125

8. 1,4-alpha-glucan branching enzyme (rxn09399_c0), EC 2.4.1.18
   Amylose <=> Glycogen  (cytosol)
   Genes: KMAKEL_07295 or KMAKEL_18125

9. alpha-D-glucose 1,6-phosphomutase (rxn12204_c0), EC 5.4.2.2, 2.7.5.1
   Glucose-1-phosphate <=> beta-D-Glucose 6-phosphate  (cytosol)
   Genes: KMAKEL_07510

10. D-Ribose 1,5-phosphomutase (rxn15115_c0), EC 5.4.2.7, 2.7.5.6
   Ribose 1-phosphate <=> alpha-D-Ribose 5-phosphate  (cytosol)
   Genes: KMAKEL_07510 or KMAKEL_08225